283734.2283 (emmamglass/PATHGENN): D-Glutamine and D-glutamate metabolism
Organism: Staphylococcus pseudintermedius
3 reactions and 4 genes.
The model file names no subsystems; reactions are grouped by the subsystem or pathway that their identifiers have in BiGG, VMH, KEGG or MetaCyc, so a group may be only a fragment of its pathway.
The model names genes by KEGG entries, such as metz:METMT2_0819. These are probably homologs, not this organism's own genes.

- UDP-MurNAc + ATP + L-Alanine → UDP-N-acetylmuramoyl-L-alanine + ADP + Phosphate + H+ in the cytosol. UDP-N-acetylmuramate:L-alanine ligase (ADP-forming) (EC 6.3.2.8), encoded by metz:METMT2_0819 or sdt:SPSE_1053.
- UDP-N-acetylmuramoyl-L-alanine + ATP + D-Glutamate → UDP-N-acetylmuramoyl-L-alanyl-D-glutamate + ADP + Phosphate + H+ in the cytosol. UDP-N-acetylmuramoyl-L-alanine:D-glutamate ligase(ADP-forming) (EC 6.3.2.9), encoded by sdt:SPSE_1625.
- L-Glutamate ⇌ D-Glutamate in the cytosol. Glutamate Racemase (EC 5.1.1.3), encoded by ssd:SPSINT_0851.

Genes: metz:METMT2_0819, sdt:SPSE_1053, ssd:SPSINT_0851, sdt:SPSE_1625